One subsystem of MEintmetabat6647Balanced (celawson87/reverseEcology), a genome-scale metabolic model of an organism or community that the file does not name: 4 reactions and 1 gene.

1. (S)-Lactate:NAD+ oxidoreductase, EC 1.1.1.27
   NAD + L-Lactate <=> H+ + NADH + Pyruvate  (cytoplasm)
   Genes: kb|g.236123.CDS.812

2. (S)-Lactate:ferricytochrome-c 2-oxidoreductase, EC 1.1.2.3
   L-Lactate + 2 Cytochrome c3+ <=> 2 H+ + Pyruvate + 2 Cytochrome c2+  (cytoplasm)
   Genes: kb|g.236123.CDS.812

3. L-Lactate dehydrogenase (ubiquinone), EC 1.1.2.3
   Ubiquinone-8 + L-Lactate => Pyruvate + Ubiquinol-8  (cytoplasm)
   Genes: kb|g.236123.CDS.812

4. L-Lactate dehydrogenase (menaquinone), EC 1.1.2.3
   Menaquinone 8 + L-Lactate => Menaquinol 8 + Pyruvate  (cytoplasm)
   Genes: kb|g.236123.CDS.812

Subsystem: Fermentations: Lactate|Lactate utilization|Respiratory dehydrogenases 1|Fermentations: Mixed acid